One subsystem of Generated by homology with MetaCyc database (JunGeng/Microbiota-D3), a genome-scale metabolic model of Phocaeicola dorei DSM 17855: 7 reactions and 9 genes.

reaction | equation | compartment | EC | gene rule | PMID
cob(I)alamin-dependent methionine synthase | 5-METHYL-THF-GLU-N + L-homocysteine -> L-methionine + H4PteGlun | system | 2.1.1.13 | GKD17_RS04585 [WP_007837036.1] or metH [WP_007837694.1] | -
serine hydroxymethyltransferase;5,10-methylenetetrahydrofolate:glycine hydroxymethyltransferase | L-serine + H4PteGlun <-> glycine + (-)CH2H4folate + H2O | system | 2.1.2.1 | glyA [WP_007835317.1] | -
gcv system;glycine decarboxylase;glycine cleavage complex | glycine + NAD+ + H4PteGlun <-> ammonium + CO2 + (-)CH2H4folate + NADH | system | - | gcvT [WP_007833190.1] or gcvP [WP_007838629.1] | -
NADP-dependent methylene tetrahydrofolate dehydrogenase;NADP+-dependent methylenetetrahydrofolate dehydrogenase;NADP-dependent methylenetetrahydrofolate dehydrogenase;5,10-methylenetetrahydrofolate:NADP+ oxidoreductase | (-)CH2H4folate + NADP+ <-> 5-10-METHENYL-THF-GLU-N + NADPH | system | 1.5.1.5 | folD [WP_007836928.1] | -
methenyl tetrahydrofolate cyclohydrolase;methenyltetrahydrofolate cyclohydrolase;5,10-methenyltetrahydrofolate 5-hydrolase (decyclizing);5,10-methenyl-tetrahydropteroyl-[gamma-Glu] 5-hydrolase (decyclizing) | 5-10-METHENYL-THF-GLU-N + H2O <-> FORMYL-THF-GLU-N + H+ | system | 3.5.4.9 | GKD17_RS17930 [WP_007831031.1] or folD [WP_007836928.1] | -
10-formyltetrahydrofolate hydrolase;formyltetrahydrofolate deformylase | FORMYL-THF-GLU-N + H2O -> formate + H+ + H4PteGlun | system | 3.5.1.10 | purU [WP_007832621.1] | -
formate--tetrahydrofolate ligase;formate:tetrahydrofolate ligase;formyltetrahydrofolate synthetase;formate:tetrahydropteroylpolyglutamate ligase;formate-tetrahydrofolate ligase | ATP + formate + H4PteGlun <-> ADP + FORMYL-THF-GLU-N + phosphate | system | 6.3.4.3 | GKD17_RS09410 [WP_007838623.1] | -

Subsystem: folate transformations I